One subsystem of AGORA2 Escherichia coli O157 str NCCP15739, a genome-scale metabolic model of Escherichia coli O157 str NCCP15739, version 2.01: 4 reactions and 4 genes.

1. Carnityl-CoA dehydratse, EC 4.2.1.149
   L-Carnitinyl-CoA ⇌ crotonobetainyl-CoA + Water  (cytosol)
   Genes: D809_RS0100890

2. 2,3-dihydroxybenzoate adenylate synthase, EC 2.7.7.58
   2,3-Dihydroxybenzoate + ATP + proton → (2,3-Dihydroxybenzoyl)adenylate + Diphosphate  (cytosol)
   Genes: D809_RS0113570

3. NADPH protein-disulfide oxidoreductase
   Nicotinamide adenine dinucleotide phosphate + Protein dithiol ⇌ proton + Nicotinamide adenine dinucleotide phosphate - reduced + Protein disulfide  (cytosol)
   Genes: D809_RS0115855

4. Peptide-methionine thioredoxin-disulfide S-oxidoreductase
   Water + Peptide-L-methionine + Oxidized thioredoxin ⇌ Peptide-L-methionine (R)-S-oxide + Reduced thioredoxin  (cytosol)
   Genes: D809_RS0110295

Subsystem: Others